Gut microbiome atlas model msp_0203: Inositol phosphate metabolism
Organism: Negativibacillus massiliensis (metagenomic species pangenome msp_0203)
3 reactions.
The model file names no subsystems; reactions are grouped by the subsystem or pathway that their identifiers have in BiGG, VMH, KEGG or MetaCyc, so a group may be only a fragment of its pathway.

1. myo-Inositol 1-phosphate phosphahydrolase (rxn00881), EC 3.1.3.25
   H2O + Inositol 1-phosphate → Phosphate + H+ + L-Inositol  (cytosol)

2. myo-Inositol 4-phosphate phosphahydrolase (rxn00882), EC 3.1.3.25
   H2O + Inositol 4-phosphate → Phosphate + H+ + L-Inositol  (cytosol)

3. 2,4,6/3,5-Pentahydroxycyclohexanone hydro-lyase (rxn02007), EC 4.2.1.44
   2-Inosose → H2O + DKDI  (cytosol)